quinate degradation II in an organism or community that the file does not name
Subsystem of L_lactis_3A (DriesClose/Validation-PaRMMoSaHN), a genome-scale metabolic model of an organism or community that the file does not name. It holds 5 reactions and 2 genes.

1. L-quinate:NAD+ 3-oxidoreductase, EC 1.1.1.282
   NAD + Quinate <-> H+ + NADH + 5-Dehydroquinate  (cytosol)
   Genes: EABAIN_09590

2. 3-Dehydroquinate hydro-lyase, EC 4.2.1.10
   5-Dehydroquinate -> H2O + 3-Dehydroshikimate  (cytosol)
   Genes: EABAIN_08860

3. Shikimate:NADP+ 3-oxidoreductase, EC 1.1.1.25
   NADP + Shikimate <-> H+ + NADPH + 3-Dehydroshikimate  (cytosol)
   Genes: EABAIN_09590

4. shikimate:NAD+ 3-oxidoreductase, EC 1.1.1.282
   NAD + Shikimate <-> H+ + NADH + 3-Dehydroshikimate  (cytosol)
   Genes: EABAIN_09590

5. L-quinate:NADP+ 3-oxidoreductase, EC 1.1.1.282
   NADP + Quinate <-> H+ + NADPH + 5-Dehydroquinate  (cytosol)
   Genes: EABAIN_09590